Biosynthesis of secondary metabolites - Prunus mume (Japanese apricot) (part 3 of 5)
KEGG pathway pmum01110
Organism: Prunus mume (Japanese apricot) (Eukaryotes > Plants > Eudicots > Rose family)
Genes are placed on KEGG's reference pathway by orthology. The organism may not use every step.

Mugineic acid biosynthesis, methionine => 3-epihydroxymugineic acid (module M00953, partly present):
(4) 3''-Deamino-3''-oxonicotianamine <=> 2'-Deoxymugineic acid. 2'-Deoxymugineic acid + NAD+ <=> 3''-Deamino-3''-oxonicotianamine + NADH + H+ (R07141, EC 1.1.1.285). Catalysed by 3''-deamino-3''-oxonicotianamine reductase: 103321843, 103321918. Alternatively: 2'-Deoxymugineic acid + NADP+ <=> 3''-Deamino-3''-oxonicotianamine + NADPH + H+ (R07142, EC 1.1.1.285). Catalysed by 3''-deamino-3''-oxonicotianamine reductase: 103321843, 103321918.
(5) 2'-Deoxymugineic acid <=> Mugineic acid. Reaction R07185. No gene is listed for this step.
(6) Mugineic acid <=> 3-Epihydroxymugineic acid. Reaction R07186. No gene is listed for this step.
(7) From the product of step 4: 2'-Deoxymugineic acid <=> 3-Epihydroxy-2'-deoxymugineic acid. Reaction R07187. No gene is listed for this step.
(8) 3-Epihydroxy-2'-deoxymugineic acid <=> 3-Epihydroxymugineic acid. Reaction R12826. No gene is listed for this step.

Phenylalanine biosynthesis, chorismate => phenylpyruvate => phenylalanine (module M00024, partly present):
(1) Chorismate <=> Prephenate. Reaction R01715 (CM2, CM3, CM1), as in step 1 of module M00040.
(2) Prephenate <=> Phenylpyruvate. Prephenate <=> Phenylpyruvate + H2O + CO2 (R01373, EC 4.2.1.51, 4.2.1.91). Catalysed by arogenate/prephenate dehydratase: ADT1 (103324547), ADT2 (103324549), 103326692.
(3) Phenylpyruvate <=> L-Phenylalanine. L-Phenylalanine + 2-Oxoglutarate <=> Phenylpyruvate + L-Glutamate (R00694, EC 2.6.1.1, 2.6.1.5, 2.6.1.9). Catalysed by aspartate aminotransferase, chloroplastic: ASP5 (103320763); tyrosine aminotransferase: TAT7 (103325999), 103328397; histidinol-phosphate aminotransferase: LOC103334135; aspartate aminotransferase, cytoplasmic: ASP3 (103320184), 103320186; aspartate aminotransferase, mitochondrial: ASP1 (103328323); bifunctional aspartate aminotransferase and glutamate/aspartate-prephenate aminotransferase: AAT.

Flavanone biosynthesis, p-coumaroyl-CoA => liquiritigenin (module M00940, partly present):
(1) p-Coumaroyl-CoA <=> Isoliquiritigenin. p-Coumaroyl-CoA + 3 Malonyl-CoA + NADPH + H+ <=> Isoliquiritigenin + 4 CoA + 3 CO2 + NADP+ + H2O (R06568, EC 2.3.1.170). Catalysed by chalcone synthase: 103324313, 103324314, 103324315.
(2) Isoliquiritigenin <=> Liquiritigenin (R06556, EC 5.5.1.6). Catalysed by chalcone isomerase: 103332567, CHIL.

Further reactions:
trans,trans-Farnesyl diphosphate <=> Presqualene diphosphate. 2 trans,trans-Farnesyl diphosphate <=> Diphosphate + Presqualene diphosphate (R00702, EC 2.5.1.21). Catalysed by farnesyl-diphosphate farnesyltransferase: 103335730.
Presqualene diphosphate <=> Squalene. Presqualene diphosphate + NADPH + H+ <=> Diphosphate + Squalene + NADP+ (R02872, EC 2.5.1.21). Catalysed by farnesyl-diphosphate farnesyltransferase: 103335730.
Squalene <=> (S)-2,3-Epoxysqualene. Squalene + Oxygen + [Reduced NADPH---hemoprotein reductase] <=> (S)-2,3-Epoxysqualene + [Oxidized NADPH---hemoprotein reductase] + H2O (R02874, EC 1.14.14.17). Catalysed by squalene monooxygenase: 103320605, 103334961, 103334962, 103336172.
Lanosterol <=> 4,4-Dimethyl-5alpha-cholesta-8,14,24-trien-3beta-ol. Lanosterol + 3 [Reduced NADPH---hemoprotein reductase] + 3 Oxygen <=> 4,4-Dimethyl-5alpha-cholesta-8,14,24-trien-3beta-ol + Formate + 3 [Oxidized NADPH---hemoprotein reductase] + 4 H2O (R05640, EC 1.14.14.154). Catalysed by sterol 14alpha-demethylase: CYP51G1.
4,4-Dimethyl-5alpha-cholesta-8,14,24-trien-3beta-ol <=> 14-Demethyllanosterol. 14-Demethyllanosterol + NADP+ <=> 4,4-Dimethyl-5alpha-cholesta-8,14,24-trien-3beta-ol + NADPH + H+ (R05639, EC 1.3.1.70). Catalysed by Delta14-sterol reductase: 103335538, 103339736.
Zymosterol <=> Fecosterol. S-Adenosyl-L-methionine + Zymosterol <=> S-Adenosyl-L-homocysteine + Fecosterol (R04427, EC 2.1.1.41). Catalysed by sterol 24-C-methyltransferase: SMT1.
Vindoline + Catharanthine <=> 3',4'-Anhydrovinblastine (R05858). Catalysed by peroxidase PRX1: 103336232.
(S)-Scoulerine <=> Isocorypalmine. S-Adenosyl-L-methionine + (S)-Scoulerine <=> S-Adenosyl-L-homocysteine + Isocorypalmine (R03835, EC 2.1.1.117). Catalysed by (S)-scoulerine 9-O-methyltransferase: 103325170.
Isopentenyl phosphate <=> Isopentenyl diphosphate. ATP + Isopentenyl phosphate <=> ADP + Isopentenyl diphosphate (R10093, EC 2.7.4.26). Catalysed by isopentenyl phosphate kinase: 103321523.
(S)-2,3-Epoxysqualene <=> beta-Amyrin (R06469, EC 5.4.99.39). Catalysed by beta-amyrin synthase: 103327457, 103327460.
beta-Amyrin <=> Oleanolic acid. beta-Amyrin + 3 Oxygen + 3 [Reduced NADPH---hemoprotein reductase] <=> Oleanolic acid + 3 [Oxidized NADPH---hemoprotein reductase] + 4 H2O (R10924, EC 1.14.14.126). Catalysed by beta-amyrin 28-monooxygenase: 103324310, 103325325, 103325326, 103326766, 103326773.
(+)-Pinoresinol <=> Lariciresinol. Lariciresinol + NADP+ <=> (+)-Pinoresinol + NADPH + H+ (R10225, EC 1.23.1.1). Catalysed by pinoresinol/lariciresinol reductase: 103336794, 103336795, 103336796, 103336797.
Lariciresinol <=> Secoisolariciresinol. Secoisolariciresinol + NADP+ <=> Lariciresinol + NADPH + H+ (R10226, EC 1.23.1.2). Catalysed by pinoresinol/lariciresinol reductase: 103336794, 103336795, 103336796, 103336797.
4-Hydroxybenzoate + all-trans-Polyprenyl diphosphate <=> 4-Hydroxy-3-polyprenylbenzoate. all-trans-Polyprenyl diphosphate + 4-Hydroxybenzoate <=> 4-Hydroxy-3-polyprenylbenzoate + Diphosphate (R05000, EC 2.5.1.39). Catalysed by 4-hydroxybenzoate polyprenyltransferase: 103321066, 103321067, 103327039.
2-Methoxy-6-all-trans-polyprenyl-1,4-benzoquinol <=> 5-Methoxy-2-methyl-3-(all-trans-polyprenyl)benzene-1,4-diol. S-Adenosyl-L-methionine + 2-Methoxy-6-all-trans-polyprenyl-1,4-benzoquinol <=> S-Adenosyl-L-homocysteine + 5-Methoxy-2-methyl-3-(all-trans-polyprenyl)benzene-1,4-diol (R09737, EC 2.1.1.201). Catalysed by 2-methoxy-6-polyprenyl-1,4-benzoquinol methylase: 103323573.
3,4-Dihydroxy-L-phenylalanine <=> 4,5-seco-Dopa. 3,4-Dihydroxy-L-phenylalanine + Oxygen <=> 4,5-seco-Dopa (R08836, EC 1.13.11.-). Catalysed by 4,5-DOPA dioxygenase extradiol: LIGB (103331298).
Indoleglycerol phosphate <=> Indole. Indoleglycerol phosphate <=> Indole + D-Glyceraldehyde 3-phosphate (R02340, EC 4.2.1.20). Catalysed by tryptophan synthase alpha chain: TSA1, 103342669, 103342670; tryptophan synthase beta chain: 103326389; tryptophan synthase beta chain: TSBTYPE2.
Formononetin <=> 2'-Hydroxyformononetin. Formononetin + [Reduced NADPH---hemoprotein reductase] + Oxygen <=> 2'-Hydroxyformononetin + [Oxidized NADPH---hemoprotein reductase] + H2O (R06560, EC 1.14.14.89, 1.14.14.90). Catalysed by isoflavone/4'-methoxyisoflavone 2'-hydroxylase: 103337225, 103337235, 103337245, 103337257, 103337275, 103337298.
Canthaxanthin <=> Phoenicoxanthin. Canthaxanthin + 2 Reduced ferredoxin + H+ + Oxygen <=> Phoenicoxanthin + 2 Oxidized ferredoxin + H2O (R07568, EC 1.14.15.24). Catalysed by beta-carotene 3-hydroxylase: 103328353, 103333723, 103337559.
Phoenicoxanthin <=> Astaxanthin. Phoenicoxanthin + 2 Reduced ferredoxin + H+ + Oxygen <=> Astaxanthin + 2 Oxidized ferredoxin + H2O (R07572, EC 1.14.15.24). Catalysed by beta-carotene 3-hydroxylase: 103328353, 103333723, 103337559.
L-Arogenate <=> L-Phenylalanine. L-Arogenate <=> L-Phenylalanine + H2O + CO2 (R00691, EC 4.2.1.51, 4.2.1.91). Catalysed by arogenate/prephenate dehydratase: ADT1, ADT2, 103326692.
L-Glutamate + L-Cysteine => gamma-L-Glutamyl-L-cysteine. ATP + L-Glutamate + L-Cysteine <=> ADP + Orthophosphate + gamma-L-Glutamyl-L-cysteine (R00894, EC 6.3.2.2). Catalysed by glutamate---cysteine ligase: 103337459.
(S)-2,3-Epoxysqualene <=> Lupeol (R06466, EC 5.4.99.41). Catalysed by lupeol synthase: 103339316.
beta-Sitosterol <=> Stigmasterol. beta-Sitosterol + NADPH + H+ + Oxygen <=> Stigmasterol + NADP+ + 2 H2O (R07489, EC 1.14.19.41). Catalysed by sterol 22-desaturase: 103325114.
24-Methylenecholesterol <=> 24-epi-Campesterol. 24-Methylenecholesterol + NADPH + H+ <=> 24-epi-Campesterol + NADP+ (R11096, EC 1.3.1.-). Catalysed by Delta24-sterol reductase: DWF1.
24-epi-Campesterol <=> Brassicasterol. 24-epi-Campesterol + NADPH + H+ + Oxygen <=> Brassicasterol + NADP+ + 2 H2O (R11097, EC 1.14.19.41). Catalysed by sterol 22-desaturase: 103325114.
Campest-4-en-3-one <=> 5alpha-Campestan-3-one. Campest-4-en-3-one + NADPH + H+ <=> 5alpha-Campestan-3-one + NADP+ (R07429, EC 1.3.1.22). Catalysed by steroid 5-alpha-reductase: DET2.
Campestanol <=> 6-Deoxocathasterone. Campestanol + Oxygen + [Reduced NADPH---hemoprotein reductase] <=> 6-Deoxocathasterone + [Oxidized NADPH---hemoprotein reductase] + H2O (R07454, EC 1.14.14.178). Catalysed by steroid 22S-hydroxylase: DWF4; steroid 22S-hydroxylase: 103329118, CYP724A1.
6-Deoxocathasterone <=> 6-Deoxoteasterone. 6-Deoxocathasterone + Oxygen <=> 6-Deoxoteasterone + H2O (R07448, EC 1.14.-.-). Catalysed by 3-epi-6-deoxocathasterone 23-monooxygenase: ROT3; 3-epi-6-deoxocathasterone 23-monooxygenase: CYP90D1.
6-Deoxoteasterone <=> 3-Dehydro-6-deoxoteasterone. 6-Deoxoteasterone + [Reduced NADPH---hemoprotein reductase] + Oxygen <=> 3-Dehydro-6-deoxoteasterone + [Oxidized NADPH---hemoprotein reductase] + 2 H2O (R12965, EC 1.14.19.79). Catalysed by 3beta,22alpha-dihydroxysteroid 3-dehydrogenase: CPD.
6-Oxocampestanol <=> Cathasterone. 6-Oxocampestanol + Oxygen + NADPH <=> Cathasterone + NADP+ + H2O (R07430, EC 1.14.13.-). Catalysed by steroid 22S-hydroxylase: DWF4.
Cathasterone <=> Teasterone. Cathasterone + Oxygen + Reduced acceptor <=> Teasterone + H2O + Acceptor (R07431, EC 1.14.-.-). Catalysed by 3-epi-6-deoxocathasterone 23-monooxygenase: ROT3; 3-epi-6-deoxocathasterone 23-monooxygenase: CYP90D1.
Typhasterol <=> Castasterone. Typhasterol + NADPH + H+ + Oxygen <=> Castasterone + NADP+ + H2O (R07470, EC 1.14.-.-). Catalysed by typhasterol/6-deoxotyphasterol 2alpha-hydroxylase: 103327619.
trans,trans-Farnesyl diphosphate <=> ditrans,polycis-Polyprenyl diphosphate. trans,trans-Farnesyl diphosphate + n Isopentenyl diphosphate <=> ditrans,polycis-Polyprenyl diphosphate + n Diphosphate (R05556, EC 2.5.1.87). Catalysed by ditrans,polycis-polyprenyl diphosphate synthase: CPT4 (103320786), 103334495, LEW1 (103335624), 103340332, 103343378, 103343427.
trans,trans-Farnesyl diphosphate <=> alpha-Farnesene. trans,trans-Farnesyl diphosphate <=> alpha-Farnesene + Diphosphate (R08696, EC 4.2.3.46). Catalysed by alpha-farnesene synthase: 103324592, 103325568, 103325630, 103325632.
trans,trans-Farnesyl diphosphate <=> S-Farnesyl protein. trans,trans-Farnesyl diphosphate + Protein-cysteine <=> S-Farnesyl protein + Diphosphate (R09844, EC 2.5.1.58). Catalysed by protein farnesyltransferase subunit beta: 103318855, 103329871; protein farnesyltransferase/geranylgeranyltransferase type-1 subunit alpha: FTA (103322403).
S-Farnesyl protein <=> Protein C-terminal S-farnesyl-L-cysteine. S-Farnesyl protein + H2O <=> Protein C-terminal S-farnesyl-L-cysteine + Peptide (R09845, EC 3.4.24.84). Catalysed by STE24 endopeptidase: ATSTE24 (103332078); intramembrane prenyl-peptidase: FACE2 (103339696).
Protein C-terminal S-farnesyl-L-cysteine <=> Protein C-terminal S-farnesyl-L-cysteine methyl ester. S-Adenosyl-L-methionine + Protein C-terminal S-farnesyl-L-cysteine <=> S-Adenosyl-L-homocysteine + Protein C-terminal S-farnesyl-L-cysteine methyl ester (R04496, EC 2.1.1.100). Catalysed by protein-S-isoprenylcysteine O-methyltransferase: 103321092.
Farnesylcysteine <=> 2-trans,6-trans-Farnesal. Farnesylcysteine + Oxygen + H2O <=> 2-trans,6-trans-Farnesal + L-Cysteine + Hydrogen peroxide (R09562, EC 1.8.3.5, 1.8.3.6). Catalysed by prenylcysteine oxidase / farnesylcysteine lyase: FCLY (103327053).
Protein C-terminal S-farnesyl-L-cysteine <=> Protein C-terminal S-farnesyl-L-cysteine methyl ester. Protein C-terminal S-farnesyl-L-cysteine + Methanol <=> Protein C-terminal S-farnesyl-L-cysteine methyl ester + H2O (R09846, EC 3.1.1.-). Catalysed by prenylcysteine alpha-carboxyl methylesterase: LOC103329655 (103329655), LOC103341406 (103341406).
Lanosterol <=> 4,4-Dimethyl-5alpha-cholesta-8,14,24-trien-3beta-ol. Lanosterol + 6 Reduced ferredoxin + 6 H+ + 3 Oxygen <=> 4,4-Dimethyl-5alpha-cholesta-8,14,24-trien-3beta-ol + Formate + 6 Oxidized ferredoxin + 4 H2O (R12323, EC 1.14.15.36). Catalysed by sterol 14alpha-demethylase: CYP51G1.
Zymosterol <=> 5alpha-Cholest-8-en-3beta-ol. Zymosterol + NADPH + H+ <=> 5alpha-Cholest-8-en-3beta-ol + NADP+ (R07498, EC 1.3.1.72). Catalysed by Delta24-sterol reductase: DWF1.
Acyl-carrier protein + Malonyl-CoA <=> Malonyl-[acyl-carrier protein]. Malonyl-CoA + Acyl-carrier protein <=> CoA + Malonyl-[acyl-carrier protein] (R01626, EC 2.3.1.39). Catalysed by [acyl-carrier-protein] S-malonyltransferase: EMB3147 (103331603).
Acetyl-CoA + Oxaloacetate <=> Citrate. ATP + Citrate + CoA <=> ADP + Orthophosphate + Acetyl-CoA + Oxaloacetate (R00352, EC 2.3.3.8). Catalysed by ATP citrate (pro-S)-lyase: 103321792, ACLB-1 (103323169), 103323253.
Acetyl-CoA <=> Malonyl-CoA. ATP + Acetyl-CoA + HCO3- <=> ADP + Orthophosphate + Malonyl-CoA (R00742, EC 6.4.1.2). Catalysed by acetyl-CoA carboxylase, biotin carboxylase subunit: CAC2 (103323717), 103326769; acetyl-CoA carboxylase carboxyl transferase subunit alpha: 103331889, CAC3 (103338279); acetyl-CoA carboxylase carboxyl transferase subunit beta: accD (18668040); acetyl-CoA carboxylase biotin carboxyl carrier protein: 103330094, 103338963; acetyl-CoA carboxylase / biotin carboxylase 1: 103332986.
Acetaldehyde <=> Acetate. Acetaldehyde + NAD+ + H2O <=> Acetate + NADH + H+ (R00710, EC 1.2.1.3). Catalysed by aldehyde dehydrogenase (NAD+): 103319801, 103321739, ALDH22A1 (103323163), 103327081, 103327096, ALDH2B4 (103338326), ALDH3F1 (103340164); aldehyde dehydrogenase family 7 member A1: ALDH7B4 (103340601).
Acetate <=> Acetyl-CoA. ATP + Acetate + CoA <=> AMP + Diphosphate + Acetyl-CoA (R00235, EC 6.2.1.1). Catalysed by acetyl-CoA synthetase: ACS (103330440); acetate/butyrate---CoA ligase: AAE7 (103323121).
Propanoyl-CoA + Acetyl-CoA <=> 2-Methylacetoacetyl-CoA. Propanoyl-CoA + Acetyl-CoA <=> CoA + 2-Methylacetoacetyl-CoA (R00927, EC 2.3.1.16). Catalysed by acetyl-CoA acyltransferase 1: 103324319, KAT5.
cis-beta-D-Glucosyl-2-hydroxycinnamate <=> cis-2-Hydroxycinnamate. cis-beta-D-Glucosyl-2-hydroxycinnamate + H2O <=> cis-2-Hydroxycinnamate + D-Glucose (R04998, EC 3.2.1.21). Catalysed by beta-glucosidase: BGLU42 (103318838), LOC103318977 (103318977), LOC103321488 (103321488), BGLU41 (103326358), LOC103329594 (103329594), LOC103330636 (103330636), LOC103334829 (103334829), 103338042, 103339620, 103341887, 103343790; beta-glucosidase: 103320529, 103330075, 103330083, 103330102, 103331025, 103339007, 103343216, 103343340, 103343343; beta-glucosidase: BGLU47 (103324508), 103324510, 103326243, 103326244, 103326339, 103338721.
trans-Cinnamate <=> Cinnamoyl-CoA. ATP + trans-Cinnamate + CoA <=> AMP + Diphosphate + Cinnamoyl-CoA (R02255, EC 6.2.1.12). Catalysed by 4-coumarate--CoA ligase: 103321980, ACOS5, 103323519, 103325926, 103328252, 103333496, 103334989, 103337976, 103338036, 103339665, 103339831.
Cinnamoyl-CoA <=> p-Coumaroyl-CoA. Cinnamoyl-CoA + [Reduced NADPH---hemoprotein reductase] + Oxygen <=> p-Coumaroyl-CoA + [Oxidized NADPH---hemoprotein reductase] + H2O (R08815, EC 1.14.14.91). Catalysed by trans-cinnamate 4-monooxygenase: 103323718, C4H.
p-Coumaroyl-CoA <=> p-Coumaroyl quinic acid. p-Coumaroyl-CoA + Quinate <=> CoA + p-Coumaroyl quinic acid (R07432, EC 2.3.1.133). Catalysed by shikimate O-hydroxycinnamoyltransferase: GLC, 103321906, 103321939, 103321941, 103321944, 103321945, 103321947, 103322001, 103322002, 103323133, SHT, 103323576, 103325757, 103325763, 103325765, 103328190, 103328191, 103328213, 103328214, 103328216, 103330639, 103330667, 103335795, 103339039.
p-Coumaroyl quinic acid <=> Chlorogenate. p-Coumaroyl quinic acid + [Reduced NADPH---hemoprotein reductase] + Oxygen <=> Chlorogenate + [Oxidized NADPH---hemoprotein reductase] + H2O (R04342, EC 1.14.14.96). Catalysed by 5-O-(4-coumaroyl)-D-quinate 3'-monooxygenase: 103319005, 103319006, 103319007.
Caffeoyl-CoA <=> Chlorogenate. Caffeoyl-CoA + Quinate <=> CoA + Chlorogenate (R01945, EC 2.3.1.133). Catalysed by shikimate O-hydroxycinnamoyltransferase: GLC, 103321906, 103321939, 103321941, 103321944, 103321945, 103321947, 103322001, 103322002, 103323133, SHT, 103323576, 103325757, 103325763, 103325765, 103328190, 103328191, 103328213, 103328214, 103328216, 103330639, 103330667, 103335795, 103339039.
Caffeoyl-CoA <=> Eriodictyol chalcone. Caffeoyl-CoA + 3 Malonyl-CoA <=> Eriodictyol chalcone + 4 CoA + 3 CO2 (R07988, EC 2.3.1.74). Catalysed by chalcone synthase: 103324313, 103324314, 103324315.
Very-long-chain acyl-CoA + Malonyl-CoA <=> Very-long-chain 3-oxoacyl-CoA. Very-long-chain acyl-CoA + Malonyl-CoA <=> Very-long-chain 3-oxoacyl-CoA + CO2 + CoA (R10825, EC 2.3.1.199). Catalysed by 3-ketoacyl-CoA synthase: 103319208, 103319209, 103319210, 103320053, KCS10 (103320669), KCS4 (103320850), KCS3 (103322597), KCS21 (103323050), 103324174, 103324337, KCS1 (103332145), 103332571, 103332573, 103332574, 103332575, 103333292, 103335658, 103336275, 103341006, 103341477.
Malonyl-CoA <=> Dodecanoyl-[acyl-carrier protein]. Malonyl-CoA + Acetyl-CoA <=> Dodecanoyl-[acyl-carrier protein] (R11671). Catalysed by 3-oxoacyl-[acyl-carrier protein] reductase: 103321971, 103327290, 103336023, 103336088, 103338216; enoyl-[acyl-carrier protein] reductase I: 103339423, 103341841; [acyl-carrier-protein] S-malonyltransferase: EMB3147.
4-Hydroxybenzoate + all-trans-Nonaprenyl diphosphate <=> 3-Nonaprenyl-4-hydroxybenzoate. all-trans-Nonaprenyl diphosphate + 4-Hydroxybenzoate <=> Diphosphate + 3-Nonaprenyl-4-hydroxybenzoate (R07273, EC 2.5.1.39). Catalysed by 4-hydroxybenzoate polyprenyltransferase: 103321066, 103321067, 103327039.
(9Z,12Z,15Z)-Octadecatrienoic acid <=> 9(S)-HPOT. (9Z,12Z,15Z)-Octadecatrienoic acid + Oxygen <=> 9(S)-HPOT (R07864, EC 1.13.11.12). Catalysed by lipoxygenase: LOX6, 103324771, LOX4, 103330513, 103330561, 103330562, 103334687, 103341815.
9(S)-HPOT <=> 9,10-EOT. 9(S)-HPOT <=> 9,10-EOT + H2O (R07865, EC 4.2.1.92). Catalysed by hydroperoxide dehydratase: AOS, 103335491.
9(S)-HPOT <=> 3,6-Nonadienal + 9-Oxononanoic acid. 9(S)-HPOT <=> 9-Oxononanoic acid + 3,6-Nonadienal (R07868). Catalysed by hydroperoxide lyase: HPL1 (103329314).
(9Z,12Z,15Z)-Octadecatrienoic acid <=> 2(R)-HPOT. (9Z,12Z,15Z)-Octadecatrienoic acid + Oxygen <=> 2(R)-HPOT (R12775, EC 1.13.11.92). Catalysed by fatty acid alpha-dioxygenase: 103338722.
13(S)-HPOT <=> 3-Hexenal + 12-Oxo-9(Z)-dodecenoic acid. 13(S)-HPOT <=> 12-Oxo-9(Z)-dodecenoic acid + 3-Hexenal (R07870). Catalysed by hydroperoxide lyase: HPL1.
3-Hexenal <=> 3-Hexenol. 3-Hexenal + NADH + H+ <=> 3-Hexenol + NAD+ (R10783, EC 1.1.1.1). Catalysed by alcohol dehydrogenase class-P: LOC103337876 (103337876), LOC103338849 (103338849), LOC103334349 (103334349), 103334541, LOC103336424 (103336424), ADH1 (103336425), LOC103336428 (103336428), LOC103336466 (103336466).
(E)-Phenylacetaldoxime <=> (Z)-Phenylacetaldehyde oxime (R10041, EC 1.14.14.44). Catalysed by phenylacetaldehyde oxime monooxygenase: 103337951.
(Z)-Phenylacetaldehyde oxime <=> Phenylacetonitrile. (Z)-Phenylacetaldehyde oxime <=> Phenylacetonitrile + H2O (R07638, EC 1.14.14.44). Catalysed by phenylacetaldehyde oxime monooxygenase: 103337951.
Phenylacetonitrile <=> Mandelonitrile. Phenylacetonitrile + [Reduced NADPH---hemoprotein reductase] + Oxygen <=> Mandelonitrile + [Oxidized NADPH---hemoprotein reductase] + H2O (R11733, EC 1.14.14.44). Catalysed by phenylacetaldehyde oxime monooxygenase: 103337951.
Mandelonitrile <=> Hydrogen cyanide. Mandelonitrile <=> Hydrogen cyanide + Benzaldehyde (R01767, EC 4.1.2.10). Catalysed by (R)-mandelonitrile lyase: 103323319, 103323417, 103323418, 103323458, 103323460, 103323461, 103323462, 103323463, 103323464, 103323465, 103323466, 103328816, 103344346, 103344354.
L-Cysteine + Hydrogen cyanide <=> 3-Cyano-L-alanine. L-Cysteine + Hydrogen cyanide <=> Hydrogen sulfide + 3-Cyano-L-alanine (R03524, EC 4.4.1.9). Catalysed by L-3-cyanoalanine synthase/ cysteine synthase: CYSC1.
3-Cyano-L-alanine <=> L-Aspartate. 3-Cyano-L-alanine + 2 H2O <=> L-Aspartate + Ammonia (R00486, EC 3.5.5.4). Catalysed by beta-cyano-L-alanine hydratase/nitrilase: NIT4 (103329255), 103341728.
L-Aspartate <=> Oxaloacetate. L-Aspartate + 2-Oxoglutarate <=> Oxaloacetate + L-Glutamate (R00355, EC 2.6.1.1). Catalysed by aspartate aminotransferase, chloroplastic: ASP5; aspartate aminotransferase, cytoplasmic: ASP3, 103320186; aspartate aminotransferase, mitochondrial: ASP1.
Oxaloacetate <=> Phosphoenolpyruvate. ATP + Oxaloacetate <=> ADP + Phosphoenolpyruvate + CO2 (R00341, EC 4.1.1.49). Catalysed by phosphoenolpyruvate carboxykinase (ATP): 103319416, 103335532, 103335542.
Pyruvate <=> Phosphoenolpyruvate. ATP + Pyruvate <=> ADP + Phosphoenolpyruvate (R00200, EC 2.7.1.40). Catalysed by pyruvate kinase: LOC103320916 (103320916), PKP-ALPHA (103323960), LOC103325792 (103325792), LOC103327196 (103327196), LOC103331201 (103331201), PKP-BETA1 (103333690), LOC103335036 (103335036), PKP3 (103336987), LOC103339759 (103339759).
Pyruvate <=> Acetyl-CoA. Pyruvate + CoA + NAD+ <=> Acetyl-CoA + CO2 + NADH + H+ (R00209, EC 1.2.1.104). Catalysed by pyruvate dehydrogenase E1 component subunit alpha: 103321455, 103332130, 103343219; pyruvate dehydrogenase E1 component subunit beta: MAB1 (103322229), 103325136; dihydrolipoyl dehydrogenase: 103323127, 103323235; pyruvate dehydrogenase E2 component (dihydrolipoyllysine-residue acetyltransferase): 103327668, LTA3 (103332293), EMB3003 (103336058), LTA2 (103341467).
Phenylacetothiohydroximate <=> Benzyl-desulfoglucosinolate. UDP-glucose + Phenylacetothiohydroximate <=> UDP + Desulfoglucotropeolin (R03213, EC 2.4.1.195). Catalysed by N-hydroxythioamide S-beta-glucosyltransferase: 103338304, UGT74B1 (103343266).
Caffeate <=> Caffeoyl-CoA. ATP + Caffeate + CoA <=> AMP + Diphosphate + Caffeoyl-CoA (R01943, EC 6.2.1.12). Catalysed by 4-coumarate--CoA ligase: 103321980, ACOS5, 103323519, 103325926, 103328252, 103333496, 103334989, 103337976, 103338036, 103339665, 103339831.
Caffeate <=> Ferulate. S-Adenosyl-L-methionine + Caffeate <=> S-Adenosyl-L-homocysteine + Ferulate (R03366, EC 2.1.1.68). Catalysed by caffeic acid 3-O-methyltransferase / acetylserotonin O-methyltransferase / flavone 3'-O-methyltransferase: LOC103319810, LOC103322531, OMT1, LOC103342357, LOC103342358, LOC103342360, 103343871.
Ferulate <=> Feruloyl-CoA. ATP + Ferulate + CoA <=> AMP + Diphosphate + Feruloyl-CoA (R02194, EC 6.2.1.12). Catalysed by 4-coumarate--CoA ligase: 103321980, ACOS5, 103323519, 103325926, 103328252, 103333496, 103334989, 103337976, 103338036, 103339665, 103339831.
5-Hydroxyferuloyl-CoA <=> 5-Hydroxyconiferaldehyde. 5-Hydroxyferuloyl-CoA + NADPH + H+ <=> 5-Hydroxyconiferaldehyde + CoA + NADP+ (R06569, EC 1.2.1.44). Catalysed by cinnamoyl-CoA reductase: 103326866, 103328170, 103328171, 103328172, 103328195, 103330655.
5-Hydroxyconiferaldehyde <=> 5-Hydroxyconiferyl alcohol. 5-Hydroxyconiferaldehyde + NADPH + H+ <=> 5-Hydroxyconiferyl alcohol + NADP+ (R06570, EC 1.1.1.195). Catalysed by cinnamyl-alcohol dehydrogenase: 103321211, 103329119, CAD9, 103335152, 103335153, 103337371, 103337889; cinnamyl-alcohol dehydrogenase: 103325277, 103325278.
5-Hydroxyconiferyl alcohol <=> Sinapyl alcohol. 5-Hydroxyconiferyl alcohol + S-Adenosyl-L-methionine <=> Sinapyl alcohol + S-Adenosyl-L-homocysteine (R06577, EC 2.1.1.68). Catalysed by caffeic acid 3-O-methyltransferase / acetylserotonin O-methyltransferase / flavone 3'-O-methyltransferase: LOC103319810, LOC103322531, OMT1, LOC103342357, LOC103342358, LOC103342360, 103343871.
Sinapyl alcohol <=> Syringyl lignin (R03919, EC 1.11.1.7). Catalysed by peroxidase: 103319109, 103319187, 103319188, 103320093, 103320700, 103321020, 103321329, 103321823, 103321824, 103322288, 103322968, 103323176, 103323188, 103323527, 103323528, 103324487, PRXR1 (103324537), 103324848, 103325534, 103325573, 103326241, 103327056, 103327307, 103327462, 103327561, 103327656, 103327744, 103328321, 103328781, RHS18 (103328930), 103328966, 103329064, 103329404, 103329405, 103329915, 103330328, 103332863, 103332866, 103333066, 103333273, 103333556, 103333845, 103333890, 103333899, 103333909, 103334740, 103335410, 103336232, 103336895, 103336997, 103337963, 103338298, 103338299, 103339082, 103339214, 103339405, 103339948, 103340145, PER64 (103340395), 103341155, 103341982, 103342243, 103342555, 103342650, 103342743, 103343059, 103343268, 103343541, 103343908, 103344493; peroxiredoxin 6: PER1 (103323248).
5-Hydroxyferuloyl-CoA <=> Sinapoyl-CoA. 5-Hydroxyferuloyl-CoA + S-Adenosyl-L-methionine <=> Sinapoyl-CoA + S-Adenosyl-L-homocysteine (R06578, EC 2.1.1.104). Catalysed by caffeoyl-CoA O-methyltransferase: 103331366, CCOAOMT1, 103340769, 103340770.
Feruloyl-CoA <=> 6-Hydroxyferuloyl-CoA. Feruloyl-CoA + 2-Oxoglutarate + Oxygen <=> 6-Hydroxyferuloyl-CoA + Succinate + CO2 (R11549, EC 1.14.11.61). Catalysed by feruloyl-CoA 6-hydroxylase: 103318655, 103331402.
Scopoletin <=> Scopolin. UDP-glucose + Scopoletin <=> UDP + Scopolin (R03594, EC 2.4.1.128). Catalysed by scopoletin glucosyltransferase: 103335255, 103335325, 103335326, 103335329, 103335330, 103335341, 103335342, 103343898.
Scopoletin <=> Fraxetin. Scopoletin + 2-Oxoglutarate + Oxygen <=> Fraxetin + Succinate + CO2 (R12222, EC 1.14.11.60). Catalysed by scopoletin 8-hydroxylase: 103325695.
Fraxetin <=> Sideretin. Fraxetin + [Reduced NADPH---hemoprotein reductase] + Oxygen <=> Sideretin + [Oxidized NADPH---hemoprotein reductase] + H2O (R12223, EC 1.14.14.164). Catalysed by fraxetin 5-hydroxylase: 103320922.
Ferulate <=> 5-Hydroxyferulic acid. Ferulate + NADPH + H+ + Oxygen <=> 5-Hydroxyferulic acid + NADP+ + H2O (R07440, EC 1.14.13.-). Catalysed by ferulate-5-hydroxylase: 103335614, FAH1.
5-Hydroxyferulic acid <=> Sinapate. S-Adenosyl-L-methionine + 5-Hydroxyferulic acid <=> S-Adenosyl-L-homocysteine + Sinapate (R02379, EC 2.1.1.68). Catalysed by caffeic acid 3-O-methyltransferase / acetylserotonin O-methyltransferase / flavone 3'-O-methyltransferase: LOC103319810, LOC103322531, OMT1, LOC103342357, LOC103342358, LOC103342360, 103343871.
Sinapate <=> Sinapoyl-CoA. ATP + Sinapate + CoA <=> AMP + Diphosphate + Sinapoyl-CoA (R02221, EC 6.2.1.12). Catalysed by 4-coumarate--CoA ligase: 103321980, ACOS5, 103323519, 103325926, 103328252, 103333496, 103334989, 103337976, 103338036, 103339665, 103339831.
5-Hydroxyferulic acid <=> 5-Hydroxyferuloyl-CoA. 5-Hydroxyferulic acid + CoA + ATP <=> 5-Hydroxyferuloyl-CoA + AMP + Diphosphate (R06583, EC 6.2.1.12). Catalysed by 4-coumarate--CoA ligase: 103321980, ACOS5, 103323519, 103325926, 103328252, 103333496, 103334989, 103337976, 103338036, 103339665, 103339831.
L-Tyrosine <=> 3,4-Dihydroxy-L-phenylalanine. Oxygen + 2 L-Tyrosine <=> 2 3,4-Dihydroxy-L-phenylalanine (R00031, EC 1.10.3.1). Catalysed by polyphenol oxidase: 103324677, 103324678, 103324679, 103324680, 103324681, 103324682, 103324714, 103335562.
3,4-Dihydroxy-L-phenylalanine <=> Dopamine. 3,4-Dihydroxy-L-phenylalanine <=> Dopamine + CO2 (R02080, EC 4.1.1.28). Catalysed by aromatic-L-amino-acid/L-tryptophan decarboxylase: 103325211, 103325216, 103329555, AAS, 103335900.
Dopamine <=> 3,4-Dihydroxyphenylacetaldehyde. Dopamine + H2O + Oxygen <=> 3,4-Dihydroxyphenylacetaldehyde + Ammonia + Hydrogen peroxide (R04300, EC 1.4.3.21). Catalysed by primary-amine oxidase: LOC103321853 (103321853), LOC103324275 (103324275), AO1 (103324291), LOC103337259 (103337259), LOC103337929 (103337929).
L-Tyrosine <=> 3-(4-Hydroxyphenyl)pyruvate. L-Tyrosine + 2-Oxoglutarate <=> 3-(4-Hydroxyphenyl)pyruvate + L-Glutamate (R00734, EC 2.6.1.1, 2.6.1.5, 2.6.1.9). Catalysed by aspartate aminotransferase, chloroplastic: ASP5; tyrosine aminotransferase: TAT7, 103328397; histidinol-phosphate aminotransferase: LOC103334135; aspartate aminotransferase, cytoplasmic: ASP3, 103320186; aspartate aminotransferase, mitochondrial: ASP1; bifunctional aspartate aminotransferase and glutamate/aspartate-prephenate aminotransferase: AAT.
L-Tyrosine <=> Tyramine. L-Tyrosine <=> Tyramine + CO2 (R00736, EC 4.1.1.28). Catalysed by aromatic-L-amino-acid/L-tryptophan decarboxylase: 103325211, 103325216, 103329555, AAS, 103335900.
Caffeic aldehyde <=> Caffeoyl-CoA. Caffeic aldehyde + CoA + NADP+ <=> Caffeoyl-CoA + NADPH + H+ (R01941, EC 1.2.1.44). Catalysed by cinnamoyl-CoA reductase: 103326866, 103328170, 103328171, 103328172, 103328195, 103330655.
Caffeic aldehyde <=> Caffeyl alcohol. Caffeic aldehyde + NADPH + H+ <=> Caffeyl alcohol + NADP+ (R06571, EC 1.1.1.195). Catalysed by cinnamyl-alcohol dehydrogenase: 103321211, 103329119, CAD9, 103335152, 103335153, 103337371, 103337889.
Caffeyl alcohol <=> Coniferyl alcohol. Caffeyl alcohol + S-Adenosyl-L-methionine <=> Coniferyl alcohol + S-Adenosyl-L-homocysteine (R06575, EC 2.1.1.68). Catalysed by caffeic acid 3-O-methyltransferase / acetylserotonin O-methyltransferase / flavone 3'-O-methyltransferase: LOC103319810, LOC103322531, OMT1, LOC103342357, LOC103342358, LOC103342360, 103343871.
Coniferyl alcohol <=> Coniferin. UDP-glucose + Coniferyl alcohol <=> UDP + Coniferin (R02594, EC 2.4.1.111). Catalysed by coniferyl-alcohol glucosyltransferase: 103340043, 103340044.
Coniferyl alcohol <=> Guaiacyl lignin (R02596, EC 1.11.1.7). Catalysed by peroxidase: 103319109, 103319187, 103319188, 103320093, 103320700, 103321020, 103321329, 103321823, 103321824, 103322288, 103322968, 103323176, 103323188, 103323527, 103323528, 103324487, PRXR1, 103324848, 103325534, 103325573, 103326241, 103327056, 103327307, 103327462, 103327561, 103327656, 103327744, 103328321, 103328781, RHS18, 103328966, 103329064, 103329404, 103329405, 103329915, 103330328, 103332863, 103332866, 103333066, 103333273, 103333556, 103333845, 103333890, 103333899, 103333909, 103334740, 103335410, 103336232, 103336895, 103336997, 103337963, 103338298, 103338299, 103339082, 103339214, 103339405, 103339948, 103340145, PER64, 103341155, 103341982, 103342243, 103342555, 103342650, 103342743, 103343059, 103343268, 103343541, 103343908, 103344493; peroxiredoxin 6: PER1.
Coniferyl alcohol <=> 5-Hydroxyconiferyl alcohol. Coniferyl alcohol + NADPH + H+ + Oxygen <=> 5-Hydroxyconiferyl alcohol + NADP+ + H2O (R06573, EC 1.14.13.-). Catalysed by ferulate-5-hydroxylase: 103335614, FAH1.
Caffeic aldehyde <=> Coniferyl aldehyde. Caffeic aldehyde + S-Adenosyl-L-methionine <=> Coniferyl aldehyde + S-Adenosyl-L-homocysteine (R06574, EC 2.1.1.68). Catalysed by caffeic acid 3-O-methyltransferase / acetylserotonin O-methyltransferase / flavone 3'-O-methyltransferase: LOC103319810, LOC103322531, OMT1, LOC103342357, LOC103342358, LOC103342360, 103343871.
Coniferyl aldehyde <=> Ferulate. Coniferyl aldehyde + H2O + NAD+ <=> Ferulate + NADH + H+ (R05700, EC 1.2.1.68). Catalysed by coniferyl-aldehyde dehydrogenase: ALDH2C4 (103340918).
Coniferyl aldehyde <=> Ferulate. Coniferyl aldehyde + H2O + NADP+ <=> Ferulate + NADPH + H+ (R05701, EC 1.2.1.68). Catalysed by coniferyl-aldehyde dehydrogenase: ALDH2C4.
4-Coumaryl alcohol <=> 4-Hydroxycinnamyl alcohol 4-D-glucoside. UDP-glucose + 4-Coumaryl alcohol <=> UDP + 4-Hydroxycinnamyl alcohol 4-D-glucoside (R04005, EC 2.4.1.111). Catalysed by coniferyl-alcohol glucosyltransferase: 103340043, 103340044.
4-Coumaryl alcohol <=> p-Hydroxyphenyl lignin (R04007, EC 1.11.1.7). Catalysed by peroxidase: 103319109, 103319187, 103319188, 103320093, 103320700, 103321020, 103321329, 103321823, 103321824, 103322288, 103322968, 103323176, 103323188, 103323527, 103323528, 103324487, PRXR1, 103324848, 103325534, 103325573, 103326241, 103327056, 103327307, 103327462, 103327561, 103327656, 103327744, 103328321, 103328781, RHS18, 103328966, 103329064, 103329404, 103329405, 103329915, 103330328, 103332863, 103332866, 103333066, 103333273, 103333556, 103333845, 103333890, 103333899, 103333909, 103334740, 103335410, 103336232, 103336895, 103336997, 103337963, 103338298, 103338299, 103339082, 103339214, 103339405, 103339948, 103340145, PER64, 103341155, 103341982, 103342243, 103342555, 103342650, 103342743, 103343059, 103343268, 103343541, 103343908, 103344493; peroxiredoxin 6: PER1.
5-O-Caffeoylshikimic acid <=> Caffeate. 5-O-Caffeoylshikimic acid + H2O <=> Caffeate + Shikimate (R10701, EC 3.1.1.-). Catalysed by caffeoylshikimate esterase: 103332579, 103333965, LYSOPL2 (103337626), 103341491, 103342656.
Sinapoyl aldehyde <=> Sinapoyl-CoA. Sinapoyl aldehyde + CoA + NADP+ <=> Sinapoyl-CoA + NADPH + H+ (R02220, EC 1.2.1.44). Catalysed by cinnamoyl-CoA reductase: 103326866, 103328170, 103328171, 103328172, 103328195, 103330655.
Sinapoyl aldehyde <=> Sinapate. Sinapoyl aldehyde + NAD+ + H2O <=> Sinapate + NADH + H+ (R07441, EC 1.2.1.68). Catalysed by coniferyl-aldehyde dehydrogenase: ALDH2C4.
Sinapoyl aldehyde <=> Sinapate. Sinapoyl aldehyde + NADP+ + H2O <=> Sinapate + NADPH + H+ (R07442, EC 1.2.1.68). Catalysed by coniferyl-aldehyde dehydrogenase: ALDH2C4.
Geranylgeranyl diphosphate <=> Phytyl diphosphate. Geranylgeranyl diphosphate + 3 H+ + 3 NADPH <=> Phytyl diphosphate + 3 NADP+ (R02063, EC 1.3.1.83). Catalysed by geranylgeranyl diphosphate/geranylgeranyl-bacteriochlorophyllide a reductase: 103338504.
Geranylgeranyl diphosphate <=> all-trans-Nonaprenyl diphosphate. Geranylgeranyl diphosphate + 5 Isopentenyl diphosphate <=> all-trans-Nonaprenyl diphosphate + 5 Diphosphate (R09251, EC 2.5.1.85). Catalysed by all-trans-nonaprenyl-diphosphate synthase: 103325805.
(E,E)-Geranyllinalool <=> (E,E)-4,8,12-Trimethyltrideca-1,3,7,11-tetraene. (E,E)-Geranyllinalool + [Reduced NADPH---hemoprotein reductase] + Oxygen <=> (E,E)-4,8,12-Trimethyltrideca-1,3,7,11-tetraene + But-3-en-2-one + [Oxidized NADPH---hemoprotein reductase] + 2 H2O (R10562, EC 1.14.14.58). Catalysed by trimethyltridecatetraene/dimethylnonatriene synthase: 103334264, 103334265.
ent-7alpha-Hydroxykaur-16-en-19-oic acid <=> 6beta,7beta-Dihydroxykaurenoic acid. ent-7alpha-Hydroxykaur-16-en-19-oic acid + [Reduced NADPH---hemoprotein reductase] + Oxygen <=> 6beta,7beta-Dihydroxykaurenoic acid + [Oxidized NADPH---hemoprotein reductase] + H2O (R06296, EC 1.14.14.107). Catalysed by ent-kaurenoic acid monooxygenase: 103331385, 103331394, 103331395, 103336931, 103336981.
all-trans-Neurosporene <=> beta-Zeacarotene (R04801, EC 5.5.1.19). Catalysed by lycopene beta-cyclase: LYC.
Dimethylallyl diphosphate <=> tRNA containing 6-isopentenyladenosine. Dimethylallyl diphosphate + tRNA adenine <=> Diphosphate + tRNA containing 6-isopentenyladenosine (R01122, EC 2.5.1.75). Catalysed by tRNA dimethylallyltransferase: IPT9 (103326073), IPT2 (103326799).
cis-Zeatin <=> O-beta-D-Glucopyranosyl-cis-zeatin. UDP-glucose + cis-Zeatin <=> UDP + O-beta-D-Glucopyranosyl-cis-zeatin (R07260, EC 2.4.1.215). Catalysed by cis-zeatin O-glucosyltransferase: 103342414.
Dimethylallyl diphosphate <=> N6-(delta2-Isopentenyl)-adenosine 5'-monophosphate. Dimethylallyl diphosphate + AMP <=> Diphosphate + N6-(delta2-Isopentenyl)-adenosine 5'-monophosphate (R04038, EC 2.5.1.27). Catalysed by adenylate dimethylallyltransferase (cytokinin synthase): 103322847, 103329038, IPT3 (103334093), 103341494, 107880549.
